1,3-dimethylbenzene degradation to 3-methylbenzoate in an organism or community that the file does not name
Subsystem of GCA_009680455.1 (dienerlab/2026_strain_course), a genome-scale metabolic model of an organism or community that the file does not name. It holds 9 reactions and 4 genes.

reaction | equation | compartment | EC | gene rule | PMID
rxn00957_c0: 4-hydroxybenzaldehyde:NAD+ oxidoreductase | H2O + NAD + p-Hydroxybenzaldehyde ⇌ 2 H+ + NADH + 4-Hydroxybenzoate | cytosol | 1.2.1.28 | WKRD01000014_1_20 | -
rxn01032_c0: Benzaldehyde:NAD+ oxidoreductase | H2O + NAD + Benzaldehyde ⇌ 2 H+ + NADH + Benzoate | cytosol | 1.2.1.28 | WKRD01000014_1_20 | -
rxn01902_c0: Phenylethylalcohol:NAD+ oxidoreductase | NAD + 2-phenylethanol ⇌ H+ + NADH + alpha-Tolualdehyde | cytosol | 1.1.1.1 | WKRD01000002_1_371 or WKRD01000004_1_43 or WKRD01000014_1_19 | -
rxn02996_c0: 4-Hydroxyphenylethanol:NAD+ oxidoreductase | NAD + Tyrosol ⇌ H+ + NADH + 4-Hydroxyphenylacetaldehyde | cytosol | 1.1.1.1 | WKRD01000002_1_371 or WKRD01000004_1_43 or WKRD01000014_1_19 | -
rxn03601_c0: p-Methylbenzaldehyde:NADP+ oxidoreductase | H2O + NADP + p-Tolualdehyde ⇌ 2 H+ + NADPH + Toluate | cytosol | 1.2.1.7 | WKRD01000014_1_20 | -
rxn03934_c0: rxn03934 | H2O + NADP + o-Tolualdehyde ⇌ 2 H+ + NADPH + o-Toluate | cytosol | 1.2.1.7 | WKRD01000014_1_20 | -
rxn03935_c0: rxn03935 | H2O + NADP + m-Tolualdehyde ⇌ 2 H+ + NADPH + m-toluate | cytosol | 1.2.1.7 | WKRD01000014_1_20 | -
rxn12781_c0: Benzaldehyde dehydrogenase | H2O + NAD + m-Tolualdehyde ⇌ 2 H+ + NADH + m-toluate | cytosol | 1.2.1.7 | WKRD01000014_1_20 | -
rxn07482_c0: 3-hydroxybenzaldehyde:NAD+ oxidoreductase | H2O + NAD + 3-Hydroxybenzaldehyde ⇌ 2 H+ + NADH + 3-Hydroxybenzoate | cytosol | 1.2.1.28 | WKRD01000014_1_20 | -

Genes: WKRD01000014_1_20, WKRD01000002_1_371, WKRD01000004_1_43, WKRD01000014_1_19